Tepidimicrobiaceae_MAG_11__testmultiplegenomes_RAST_fbamodel_SEED_model (TheMEMOLab/SalmonMicrobialGenomeAtlas_SMGA), a genome-scale metabolic model of an organism or community that the file does not name: subsystems with one or two reactions
The model file names no subsystems; reactions are grouped by the subsystem or pathway that their identifiers have in BiGG, VMH, KEGG or MetaCyc, so a group may be only a fragment of its pathway.

Taurine and hypotaurine metabolism
1. ATP:acetate phosphotransferase, EC 2.7.2.1, 2.7.2.15
   ATP + Acetate ⇌ ADP + Acetylphosphate  (cytosol_0)
   Genes: Tepidimicrobiaceae_MAG_11__testmultiplegenomes.RAST.CDS.1912

Citrate cycle (TCA cycle)
1. Pyruvate:carbon-dioxide ligase (ADP-forming), EC 6.4.1.1
   ATP + Pyruvate + H2CO3 ⇌ ADP + Phosphate + Oxaloacetate + H+  (cytosol_0)
   Genes: Tepidimicrobiaceae_MAG_11__testmultiplegenomes.RAST.CDS.1388
2. 2-oxoglutarate:ferredoxin oxidoreductase (decarboxylating), EC 1.2.7.3
   CoA + 2-Oxoglutarate + 2 Oxidizedferredoxin → CO2 + H+ + Succinyl-CoA + 2 Reducedferredoxin  (cytosol_0)
   Genes: (Tepidimicrobiaceae_MAG_11__testmultiplegenomes.RAST.CDS.547 or Tepidimicrobiaceae_MAG_11__testmultiplegenomes.RAST.CDS.1715 or Tepidimicrobiaceae_MAG_11__testmultiplegenomes.RAST.CDS.1905) or (Tepidimicrobiaceae_MAG_11__testmultiplegenomes.RAST.CDS.1717 or Tepidimicrobiaceae_MAG_11__testmultiplegenomes.RAST.CDS.1905 or Tepidimicrobiaceae_MAG_11__testmultiplegenomes.RAST.CDS.620) or (Tepidimicrobiaceae_MAG_11__testmultiplegenomes.RAST.CDS.1718 or Tepidimicrobiaceae_MAG_11__testmultiplegenomes.RAST.CDS.619) or (Tepidimicrobiaceae_MAG_11__testmultiplegenomes.RAST.CDS.1716 or Tepidimicrobiaceae_MAG_11__testmultiplegenomes.RAST.CDS.546)

Phenylalanine metabolism
1. acetaldehyde:NAD+ oxidoreductase (CoA-acetylating), EC 1.2.1.10
   NAD + CoA + Acetaldehyde ⇌ NADH + Acetyl-CoA + H+  (cytosol_0)
   Genes: Tepidimicrobiaceae_MAG_11__testmultiplegenomes.RAST.CDS.1504 or Tepidimicrobiaceae_MAG_11__testmultiplegenomes.RAST.CDS.1504
2. L-Phenylalanine:2-oxoglutarate aminotransferase, EC 2.6.1.1, 2.6.1.5, 2.6.1.57
   2-Oxoglutarate + L-Phenylalanine ⇌ L-Glutamate + Phenylpyruvate  (cytosol_0)
   Genes: Tepidimicrobiaceae_MAG_11__testmultiplegenomes.RAST.CDS.2041 or Tepidimicrobiaceae_MAG_11__testmultiplegenomes.RAST.CDS.538 or Tepidimicrobiaceae_MAG_11__testmultiplegenomes.RAST.CDS.822

Glycerophospholipid metabolism
1. sn-Glycerol-3-phosphate:NADP+ 2-oxidoreductase, EC 1.1.1.94
   NADP + Glycerol-3-phosphate ⇌ NADPH + H+ + Glycerone-phosphate  (cytosol_0)
   Genes: Tepidimicrobiaceae_MAG_11__testmultiplegenomes.RAST.CDS.1087
2. sn-Glycerol-3-phosphate:NAD+ 2-oxidoreductase, EC 1.1.1.8, 1.1.1.94
   NAD + Glycerol-3-phosphate ⇌ NADH + H+ + Glycerone-phosphate  (cytosol_0)
   Genes: Tepidimicrobiaceae_MAG_11__testmultiplegenomes.RAST.CDS.1087

Carbon fixation in photosynthetic organisms
1. Sedoheptulose 1,7-bisphosphate D-glyceraldehyde-3-phosphate-lyase, EC 4.1.2.-, 4.1.2.13
   Sedoheptulose 1,7-bisphosphate ⇌ Glycerone-phosphate + D-Erythrose4-phosphate  (cytosol_0)
   Genes: Tepidimicrobiaceae_MAG_11__testmultiplegenomes.RAST.CDS.1458
2. D Fructose 6 phosphate D glyceraldehyde 3 phosphate glycolaldehyde transferase, EC 2.2.1.1
   D-fructose-6-phosphate + Glyceraldehyde3-phosphate ⇌ D-Xylulose5-phosphate + D-Erythrose4-phosphate  (cytosol_0)
   Genes: Tepidimicrobiaceae_MAG_11__testmultiplegenomes.RAST.CDS.1144 or Tepidimicrobiaceae_MAG_11__testmultiplegenomes.RAST.CDS.1143

Pyruvate metabolism
1. oxaloacetate carboxy lyase pyruvate forming, EC 1.1.1.38, 1.1.1.40, 4.1.1.112
   Oxaloacetate + H+ → CO2 + Pyruvate  (cytosol_0)
   Genes: Tepidimicrobiaceae_MAG_11__testmultiplegenomes.RAST.CDS.632
2. ATP:pyruvate,water phosphotransferase, EC 2.7.9.2
   H2O + ATP + Pyruvate → Phosphate + AMP + Phosphoenolpyruvate + 3 H+  (cytosol_0)
   Genes: Tepidimicrobiaceae_MAG_11__testmultiplegenomes.RAST.CDS.1628

Galactose metabolism
1. ATP:D-tagatose-6-phosphate 1-phosphotransferase, EC 2.7.1.11, 2.7.1.144, 2.7.1.56
   ATP + D-Tagatose 6-phosphate ⇌ ADP + H+ + D-Tagatose 1,6-biphosphate  (cytosol_0)
   Genes: Tepidimicrobiaceae_MAG_11__testmultiplegenomes.RAST.CDS.927 or Tepidimicrobiaceae_MAG_11__testmultiplegenomes.RAST.CDS.1700
2. UDPglucose 4-epimerase, EC 5.1.3.2
   UDP-glucose ⇌ UDP-galactose  (cytosol_0)
   Genes: Tepidimicrobiaceae_MAG_11__testmultiplegenomes.RAST.CDS.551 or Tepidimicrobiaceae_MAG_11__testmultiplegenomes.RAST.CDS.527 or Tepidimicrobiaceae_MAG_11__testmultiplegenomes.RAST.CDS.443

superoxide radicals degradation
1. Superoxide:superoxide oxidoreductase, EC 1.15.1.1
   O2 + H2O2 → 2 H+ + 2 O2-  (cytosol_0)
   Genes: Tepidimicrobiaceae_MAG_11__testmultiplegenomes.RAST.CDS.1812

Butanoate metabolism
1. rxn02527, EC 1.1.1.-
   NADH + H+ + Butanal → NAD + n-Butanol  (cytosol_0)
   Genes: Tepidimicrobiaceae_MAG_11__testmultiplegenomes.RAST.CDS.944
2. ATP butanoate 1 phosphotransferase, EC 2.7.2.7
   ADP + Butanoylphosphate → ATP + Butyrate  (cytosol_0)
   Genes: Tepidimicrobiaceae_MAG_11__testmultiplegenomes.RAST.CDS.1941

ATP biosynthesis
1. F1 ATPase, EC 3.6.3.14, 7.1.2.2
   ADP [cytosol_0] + Phosphate [cytosol_0] + 4 H+ [extracellular_0] ⇌ H2O [cytosol_0] + ATP [cytosol_0] + 3 H+ [cytosol_0]
   Genes: (Tepidimicrobiaceae_MAG_11__testmultiplegenomes.RAST.CDS.563 or Tepidimicrobiaceae_MAG_11__testmultiplegenomes.RAST.CDS.18) or ((Tepidimicrobiaceae_MAG_11__testmultiplegenomes.RAST.CDS.306 or Tepidimicrobiaceae_MAG_11__testmultiplegenomes.RAST.CDS.536) and (Tepidimicrobiaceae_MAG_11__testmultiplegenomes.RAST.CDS.534 or Tepidimicrobiaceae_MAG_11__testmultiplegenomes.RAST.CDS.566) and Tepidimicrobiaceae_MAG_11__testmultiplegenomes.RAST.CDS.307 and Tepidimicrobiaceae_MAG_11__testmultiplegenomes.RAST.CDS.535) or Tepidimicrobiaceae_MAG_11__testmultiplegenomes.RAST.CDS.297

Glycerolipid metabolism
1. Glycerol:NAD+ oxidoreductase, EC 1.1.1.-, 1.1.1.1, 1.1.1.21
   NAD + Glycerol ⇌ NADH + H+ + D-Glyceraldehyde  (cytosol_0)
   Genes: Tepidimicrobiaceae_MAG_11__testmultiplegenomes.RAST.CDS.1504

sedoheptulose bisphosphate bypass
1. ATP:Sedoheptulose 7-phosphate 1-phosphotransferase, EC 2.7.1.11
   ATP + Sedoheptulose7-phosphate → ADP + H+ + Sedoheptulose 1,7-bisphosphate  (cytosol_0)
   Genes: Tepidimicrobiaceae_MAG_11__testmultiplegenomes.RAST.CDS.1700 or Tepidimicrobiaceae_MAG_11__testmultiplegenomes.RAST.CDS.927

methanogenesis from H2 and CO2
1. rxn46184_c0, EC 1.2.7.12
   H2O + Formyl-methanofurans + 2 Oxidizedferredoxin ⇌ CO2 + H+ + Methanofurans + 2 Reducedferredoxin  (cytosol_0)
   Genes: Tepidimicrobiaceae_MAG_11__testmultiplegenomes.RAST.CDS.189

poly(ribitol phosphate) wall teichoic acid biosynthesis I (B. subtilis)
1. UDP N acetyl D mannosamine N acetyl beta D glucosaminyldiphosphoundecaprenol beta 1 4 N acetylmannosaminyltransferase, EC 2.4.1.187
   UDP-N-acetyl-D-mannosamine + Undecaprenyl diphospho N-acetyl-glucosamine ⇌ UDP + N-Acetyl-beta-D-mannosaminyl-1,4-N-acetyl-D- glucosaminyldiphosphoundecaprenol  (cytosol_0)
   Genes: Tepidimicrobiaceae_MAG_11__testmultiplegenomes.RAST.CDS.1141

Cyanoamino acid metabolism
1. (5-Glutamyl)-peptide:amino-acid 5-glutamyltransferase, EC 2.3.2.2
   L-Glutamate + L-3-Cyanoalanine ⇌ H2O + gamma-Glutamyl-beta-cyanoalanine  (cytosol_0)
   Genes: Tepidimicrobiaceae_MAG_11__testmultiplegenomes.RAST.CDS.1610

L-lysine biosynthesis I
1. L Aspartate 4 semialdehyde hydro lyase adding pyruvate and cyclizing, EC 4.2.1.52
   Pyruvate + L-Aspartate4-semialdehyde → 2 H2O + H+ + Dihydrodipicolinate  (cytosol_0)
   Genes: Tepidimicrobiaceae_MAG_11__testmultiplegenomes.RAST.CDS.1844

Pentose and glucuronate interconversions
1. UTP:alpha-D-glucose-1-phosphate uridylyltransferase, EC 2.7.7.9
   UTP + Glucose-1-phosphate → PPi + UDP-glucose  (cytosol_0)
   Genes: Tepidimicrobiaceae_MAG_11__testmultiplegenomes.RAST.CDS.236 or Tepidimicrobiaceae_MAG_11__testmultiplegenomes.RAST.CDS.114 or Tepidimicrobiaceae_MAG_11__testmultiplegenomes.RAST.CDS.444

Lipoic acid metabolism
1. ATP:lipoate adenylyltransferase, EC 2.7.7.63
   ATP + Lipoate → PPi + Lipoyl-AMP  (cytosol_0)
   Genes: Tepidimicrobiaceae_MAG_11__testmultiplegenomes.RAST.CDS.925
2. ATP:lipoate adenylyltransferase, EC 2.7.7.63
   ATP + (R)-Lipoic acid → PPi + Lipoyl-AMP  (cytosol_0)
   Genes: Tepidimicrobiaceae_MAG_11__testmultiplegenomes.RAST.CDS.925

Sulfur metabolism
1. thiosulfate:cyanide sulfurtranserase, EC 2.8.1.1
   HCN + H2S2O3 ⇌ H+ + Sulfite + Thiocyanate  (cytosol_0)
   Genes: Tepidimicrobiaceae_MAG_11__testmultiplegenomes.RAST.CDS.902
2. adenosine 3 5 bisphosphate sulfite oxidized thioredoxin oxidoreductase 3 phosphoadenosine 5 phosphosulfate forming, EC 1.8.4.8
   3-phosphoadenylylsulfate + trdrd → Adenosine 3-5-bisphosphate + H+ + Sulfite + trdox  (cytosol_0)
   Genes: Tepidimicrobiaceae_MAG_11__testmultiplegenomes.RAST.CDS.1313

Biotin metabolism
1. Biotin:CoA ligase (AMP-forming), EC 6.2.1.11, 6.3.4.10, 6.3.4.11
   ATP + BIOT → PPi + Biotinyl-5-AMP  (cytosol_0)
   Genes: Tepidimicrobiaceae_MAG_11__testmultiplegenomes.RAST.CDS.1709
2. Biotinyl-5'-AMP:apo-[carboxylase] ligase (AMP-forming), EC 6.3.4.10, 6.3.4.11, 6.3.4.15
   Biotinyl-5-AMP + Apo-[carboxylase] ⇌ AMP + H+ + Holo-[carboxylase]  (cytosol_0)
   Genes: Tepidimicrobiaceae_MAG_11__testmultiplegenomes.RAST.CDS.1709

Lysine degradation
1. 6-Amino-2-oxohexanoate cyclation
   2-Oxo-6-aminocaproate → H2O + H+ + delta1-Piperideine-2-carboxylate  (cytosol_0)
   Genes: unknown gene
2. L-Lysine 2,3-aminomutase, EC 5.4.3.2
   L-Lysine ⇌ L-beta-Lysine  (cytosol_0)
   Genes: Tepidimicrobiaceae_MAG_11__testmultiplegenomes.RAST.CDS.231

Vitamin B6 metabolism
1. pyridoxal-5'-phosphate phosphohydrolase, EC 3.1.3.74
   H2O + Pyridoxal phosphate → Phosphate + Pyridoxal  (cytosol_0)
   Genes: Tepidimicrobiaceae_MAG_11__testmultiplegenomes.RAST.CDS.1309
2. ATP:pyridoxal 5'-phosphotransferase, EC 2.7.1.35
   Pyridoxal + ATP → Pyridoxal phosphate + ADP + H+  (cytosol_0)
   Genes: unknown gene

rubber biosynthesis
1. Farnesyl diphosphate Isopentenyl diphosphate farnesyl cistransferase, EC 2.5.1.-
   Isopentenyldiphosphate + Farnesyldiphosphate → PPi + H+ + trans,trans,cis-Geranylgeranyl diphosphate  (cytosol_0)
   Genes: Tepidimicrobiaceae_MAG_11__testmultiplegenomes.RAST.CDS.1748

glycerol degradation V
1. Phosphoenolpyruvate:glycerone phosphotransferase, EC 2.7.1.121
   Phosphoenolpyruvate + Glycerone ⇌ Pyruvate + Glycerone-phosphate  (cytosol_0)
   Genes: Tepidimicrobiaceae_MAG_11__testmultiplegenomes.RAST.CDS.1870

Glutathione metabolism
1. glutathione gamma glutamylaminopeptidase, EC 2.3.2.2, 3.4.19.13
   H2O + GSH ⇌ L-Glutamate + Cys-Gly  (cytosol_0)
   Genes: Tepidimicrobiaceae_MAG_11__testmultiplegenomes.RAST.CDS.1610
2. L cysteinylglycine dipeptidase, EC 3.4.11.1, 3.4.11.2, 3.4.11.23
   H2O + Cys-Gly ⇌ Glycine + L-Cysteine  (cytosol_0)
   Genes: Tepidimicrobiaceae_MAG_11__testmultiplegenomes.RAST.CDS.1541 or Tepidimicrobiaceae_MAG_11__testmultiplegenomes.RAST.CDS.1932 or (Tepidimicrobiaceae_MAG_11__testmultiplegenomes.RAST.CDS.274 or Tepidimicrobiaceae_MAG_11__testmultiplegenomes.RAST.CDS.127 or Tepidimicrobiaceae_MAG_11__testmultiplegenomes.RAST.CDS.126) or Tepidimicrobiaceae_MAG_11__testmultiplegenomes.RAST.CDS.1932

D-Alanine metabolism
1. alanine racemase, EC 5.1.1.1
   L-Alanine ⇌ D-Alanine  (cytosol_0)
   Genes: Tepidimicrobiaceae_MAG_11__testmultiplegenomes.RAST.CDS.1977 or Tepidimicrobiaceae_MAG_11__testmultiplegenomes.RAST.CDS.724
2. D-AlanineD-Alanine ligase (ADP-forming), EC 6.3.2.4
   ATP + 2 D-Alanine → ADP + Phosphate + H+ + Ala-Ala  (cytosol_0)
   Genes: Tepidimicrobiaceae_MAG_11__testmultiplegenomes.RAST.CDS.586 or Tepidimicrobiaceae_MAG_11__testmultiplegenomes.RAST.CDS.952

Valine, leucine and isoleucine biosynthesis
1. 2-Oxo-4-methyl-3-carboxypentanoate decarboxylation
   H+ + 2-isopropyl-3-oxosuccinate → CO2 + 4MOP  (cytosol_0)
   Genes: unknown gene

Tryptophan metabolism
1. rxn02989
   2-Amino-3-carboxymuconate semialdehyde → H2O + Quinolinate  (cytosol_0)
   Genes: unknown gene

ophiobolin F biosynthesis
1. geranylgeranyl diphosphate isopentenyl diphosphate transtransferase, EC 2.5.1.81
   Isopentenyldiphosphate + Geranylgeranyl diphosphate → PPi + H+ + pendp  (cytosol_0)
   Genes: Tepidimicrobiaceae_MAG_11__testmultiplegenomes.RAST.CDS.531

enterobacterial common antigen biosynthesis
1. UDP N acetyl D glucosamine undecaprenyl phosphate N acetyl D glucosamine phosphotransferase, EC 2.7.8.33
   UDP-N-acetylglucosamine + Undecaprenylphosphate ⇌ UMP + Undecaprenyl diphospho N-acetyl-glucosamine  (cytosol_0)
   Genes: Tepidimicrobiaceae_MAG_11__testmultiplegenomes.RAST.CDS.723 or Tepidimicrobiaceae_MAG_11__testmultiplegenomes.RAST.CDS.1194

Selenocompound metabolism
1. ATP:selenide, water phosphotransferase, EC 2.7.9.3
   H2O + ATP + Selenide → Phosphate + AMP + 2 H+ + Selenophosphate  (cytosol_0)
   Genes: Tepidimicrobiaceae_MAG_11__testmultiplegenomes.RAST.CDS.1251

9-decynoate biosynthesis
1. acyl-[acyl-carrier-protein] synthetase  (n-C10:0), EC 6.2.1.20
   ATP + Decanoate + ACP → PPi + AMP + H+ + Decanoyl-ACP  (cytosol_0)
   Genes: Tepidimicrobiaceae_MAG_11__testmultiplegenomes.RAST.CDS.1908 or Tepidimicrobiaceae_MAG_11__testmultiplegenomes.RAST.CDS.597

muropeptide degradation
1. L-alanyl-gamma-glutamate epimerase, EC 5.1.1.-, 5.1.1.20
   L-alanine-D-glutamate ⇌ L-alanine-L-glutamate  (cytosol_0)
   Genes: Tepidimicrobiaceae_MAG_11__testmultiplegenomes.RAST.CDS.411

biotin biosynthesis I
1. 3-oxo-glutaryl-[acp] methyl ester reductase, EC 1.1.1.100
   NADPH + H+ + 3-Ketoglutaryl-ACP-methyl-ester ⇌ NADP + 3-Hydroxyglutaryl-ACP-methyl-ester  (cytosol_0)
   Genes: Tepidimicrobiaceae_MAG_11__testmultiplegenomes.RAST.CDS.598
2. 3-oxo-pimeloyl-[acp] methyl ester reductase, EC 1.1.1.100
   NADPH + H+ + 3-Ketopimeloyl-ACP-methyl-esters ⇌ NADP + 3-hydroxypimeloyl-ACP-methyl-esters  (cytosol_0)
   Genes: Tepidimicrobiaceae_MAG_11__testmultiplegenomes.RAST.CDS.598

thiamine diphosphate biosynthesis I (E. coli)
1. thiamin phosphate synthase, EC 2.5.1.3
   2 H+ + 4-Amino-2-methyl-5-diphosphomethylpyrimidine + (2R,5Z)-4-methyl-5-[2-(phosphonatooxy)ethylidene]-2,5-dihydro-1,3-thiazole-2-carboxylate → CO2 + PPi + Thiamine phosphate  (cytosol_0)
   Genes: Tepidimicrobiaceae_MAG_11__testmultiplegenomes.RAST.CDS.80

L-lysine degradation VII
1. RXN-8243
   H2O2 + 2-Oxo-6-aminocaproate → H2O + CO2 + 5-Aminopentanoate  (cytosol_0)
   Genes: unknown gene

cytidylyl molybdenum cofactor biosynthesis
1. molybdenum cofactor cytidylyltransferase, EC 2.7.7.76
   CTP + Mo-molybdopterin ⇌ PPi + MCD  (cytosol_0)
   Genes: Tepidimicrobiaceae_MAG_11__testmultiplegenomes.RAST.CDS.592

pyruvate fermentation to acetate and lactate I
1. pyruvate:NAD+ 2-oxidoreductase (CoA-acetylating), EC 1.2.1.-, 1.2.1.M10, 1.2.4.1
   NAD + CoA + Pyruvate → NADH + CO2 + Acetyl-CoA  (cytosol_0)
   Genes: Tepidimicrobiaceae_MAG_11__testmultiplegenomes.RAST.CDS.511

S-methyl-5'-thioadenosine degradation III
1. S methyl 5 thioadenosine amidohydrolase, EC 3.5.4.31
   H2O + H+ + 5-Methylthioadenosine → NH3 + 5'-Deoxy-5'-methylthioinosine  (cytosol_0)
   Genes: Tepidimicrobiaceae_MAG_11__testmultiplegenomes.RAST.CDS.1277 or (Tepidimicrobiaceae_MAG_11__testmultiplegenomes.RAST.CDS.1569 or Tepidimicrobiaceae_MAG_11__testmultiplegenomes.RAST.CDS.1277)

methylerythritol phosphate pathway I
1. rxn43581_c0, EC 1.17.7.3
   H2O + 1-Hydroxy-2-methyl-2-butenyl 4-diphosphate + Oxidized-flavodoxins ⇌ 2 H+ + 2-C-methyl-D-erythritol2-4-cyclodiphosphate + Reduced-flavodoxins  (cytosol_0)
   Genes: Tepidimicrobiaceae_MAG_11__testmultiplegenomes.RAST.CDS.441

UDP-N-acetyl-beta-L-fucosamine biosynthesis
1. UDP-2-acetamido-2,6-dideoxy-beta-L-talose 2-epimerase, EC 5.1.3.28
   UDP-2-acetamido-2,6-dideoxy-beta-L-talose ⇌ UDP-2-acetamido-2,6-dideoxy-L-galactose(2-)  (cytosol_0)
   Genes: Tepidimicrobiaceae_MAG_11__testmultiplegenomes.RAST.CDS.107 or Tepidimicrobiaceae_MAG_11__testmultiplegenomes.RAST.CDS.657 or Tepidimicrobiaceae_MAG_11__testmultiplegenomes.RAST.CDS.219

iron reduction and absorption
1. Fe2 plus NAD plus oxidoreductase, EC 1.16.1.7
   H+ + NAD + 2 Fe2+ ⇌ NADH + 2 fe3  (cytosol_0)
   Genes: unknown gene

(aminomethyl)phosphonate degradation
1. diphosphate phosphohydrolase, EC 3.6.1.1
   PPi + H2O → H+ + 2 Phosphate  (cytosol_0)
   Genes: unknown gene

Riboflavin metabolism
1. ATP:riboflavin 5'-phosphotransferase, EC 2.7.1.26
   ATP + Riboflavin → FMN + H+ + ADP  (cytosol_0)
   Genes: unknown gene
2. FAD nucleotidohydrolase, EC 3.6.1.18, 3.6.1.9
   2 H+ + AMP + FMN → FAD + H2O  (cytosol_0)
   Genes: unknown gene

superpathway of chorismate metabolism
1. 1,4-dihydroxy-2-naphthoate octaprenyltransferase, EC 2.5.1.74
   Farnesylfarnesylgeraniol + 1-4-Dihydroxy-2-naphthoate → CO2 + PPi + 2-Demethylmenaquinol 8  (cytosol_0)
   Genes: unknown gene

Lipid A-core biosynthesis (E. coli K-12)
1. heptosyltransferase I (LPS core synthesis), EC 2.4.-.-
   3 H+ + kdo2-lipid a + ADP-L-glycero-D-manno-heptose → ADP + heptosyl-kdo2-lipidA  (cytosol_0)
   Genes: unknown gene
2. heptosyltransferase II (LPS core synthesis), EC 2.-.-.-
   ADP-L-glycero-D-manno-heptose + heptosyl-kdo2-lipidA → ADP + heptosyl-heptosyl-kdo2-lipidA  (cytosol_0)
   Genes: unknown gene

long-chain fatty acid activation
1. acyl coenzyme A ligase, EC 6.2.1.3
   CoA + Myristic acid + ATP → H+ + AMP + Myristoyl-CoA + PPi  (cytosol_0)
   Genes: unknown gene